Cardiolipin Biosynthesis CL(i-16:0/i-16:0/i-20:0/i-24:0) (PW546695)

Organism: Mus musculus
Category: Metabolic
Propagated by homology from PW467856

Description
Cardiolipin (CL) is an important component of the inner mitochondrial membrane where it constitutes about 20% of the total lipid composition. It is essential for the optimal function of numerous enzymes that are involved in mitochondrial energy metabolism (Wikipedia). Cardiolipin biosynthesis occurs mainly in the mitochondria, but there also exists an alternative synthesis route for CDP-diacylglycerol that takes place in the endoplasmic reticulum. This second route may supplement this pathway. All membrane-localized enzymes are coloured dark green in the image. First, dihydroxyacetone phosphate (or glycerone phosphate) from glycolysis is used by the cytosolic enzyme glycerol-3-phosphate dehydrogenase [NAD(+)] to synthesize sn-glycerol 3-phosphate. Second, the mitochondrial outer membrane enzyme glycerol-3-phosphate acyltransferase esterifies an acyl-group to the sn-1 position of sn-glycerol 3-phosphate to form 1-acyl-sn-glycerol 3-phosphate (lysophosphatidic acid or LPA). Third, the enzyme 1-acyl-sn-glycerol-3-phosphate acyltransferase converts LPA into phosphatidic acid (PA or 1,2-diacyl-sn-glycerol 3-phosphate) by esterifying an acyl-group to the sn-2 position of the glycerol backbone. PA is then transferred to the inner mitochondrial membrane to continue cardiolipin synthesis. Fourth, magnesium-dependent phosphatidate cytidylyltransferase catalyzes the conversion of PA into CDP-diacylglycerol. Fifth, CDP-diacylglycerol--glycerol-3-phosphate 3-phosphatidyltransferase synthesizes phosphatidylglycerophosphate (PGP). Sixth, phosphatidylglycerophosphatase and protein-tyrosine phosphatase dephosphorylates PGP to form phosphatidylglycerol (PG). Last, cardiolipin synthase catalyzes the synthesis of cardiolipin by transferring a phosphatidyl group from a second CDP-diacylglycerol to PG. It requires a divalent metal cation cofactor.

Reactions among these elements
1. Dihydroxyacetone phosphate + NADH => Glycerol 3-phosphate + NAD; catalysed by Glycerol-3-phosphate dehydrogenase [NAD(+)], cytoplasmic (Gpd1)

Proteins
Glycerol-3-phosphate dehydrogenase [NAD(+)], cytoplasmic (Gpd1, P13707); Glycerol-3-phosphate dehydrogenase [NAD(+)], cytoplasmic (Gpd1, Q5DTS5); 1-Acyl-sn-glycerol-3-phosphate acyltransferase epsilon (Agpat5, Q9D1E8); 1-acyl-sn-glycerol-3-phosphate acyltransferase epsilon (Agpat5, Q8CGN6); Phosphatidate cytidylyltransferase 2 (Cds2, Q99L43); Phosphatidate cytidylyltransferase 2 (Cds2, Q6NSU1); CDP-diacylglycerol--glycerol-3-phosphate 3-phosphatidyltransferase, mitochondrial (Pgs1, Q8BHF7); CDP-diacylglycerol--glycerol-3-phosphate 3-phosphatidyltransferase, mitochondrial (Pgs1, Q8R4R7); Phosphatidylglycerophosphatase and protein-tyrosine phosphatase 1 (Ptpmt1, Q66GT5); Phosphatidylglycerophosphatase and protein-tyrosine phosphatase 1 (Ptpmt1, Q9D622); Glycerol-3-phosphate acyltransferase; Cardiolipin synthase

Genes in the diagram
Gpam, Crls1

Metabolites
CDP-DG(i-16:0/i-16:0); CDP-DG(i-20:0/i-24:0); Coenzyme A; Cytidine monophosphate; Cytidine triphosphate; Dihydroxyacetone phosphate; Glycerol 3-phosphate; Hydrogen Ion; Isohexadecanoyl-CoA; NAD; NADH; PG(16:0/16:0); Phosphate; Pyrophosphate; Water